Gut microbiome atlas model msp_1187: Peptidoglycan biosynthesis
Organism: [Firmicutes] bacterium CIM:MAG 721 / [Bacillus] sp. CAG:988 (metagenomic species pangenome msp_1187)
13 reactions.
The model file names no subsystems; reactions are grouped by the subsystem or pathway that their identifiers have in BiGG, VMH, KEGG or MetaCyc, so a group may be only a fragment of its pathway.

1. UDP-N-acetylmuramoyl-L-alanyl-D-glutamyl-L-lysine:alanyl-D-alanine, EC 6.3.2.10
   ATP + Ala-Ala + UDP-N-acetylmuramoyl-L-alanyl-D-glutamyl-L-lysine -> ADP + Phosphate + H+ + UDP-N-acetylmuramoyl-L-alanyl-D-glutamyl-L-lysyl-D-alanyl-D-alanine  (cytosol)

2. UDP-N-acetylmuramoyl-L-alanyl-D-glutamyl-L-lysine:alanyl-D-alanine, EC 6.3.2.10
   ATP + Ala-Ala + UDP-N-acetylmuramoyl-L-alanyl-gamma-D-glutamyl-L-lysine -> ADP + Phosphate + H+ + UDPMurAc(oyl-L-Ala-D-gamma-Glu-L-Lys-D-Ala-D-Ala)  (cytosol)

3. UDPMurAc(oyl-L-Ala-D-gamma-Glu-L-Lys-D-Ala-D-Ala):undecaprenyl-, EC 2.7.8.13
   Undecaprenylphosphate + UDPMurAc(oyl-L-Ala-D-gamma-Glu-L-Lys-D-Ala-D-Ala) <-> UMP + MurAc(oyl-L-Ala-D-gamma-Glu-L-Lys-D-Ala-D-Ala)-diphospho- undecaprenol  (cytosol)

4. UDPMurAc(oyl-L-Ala-D-gamma-Glu-L-Lys-D-Ala-D-Ala):undecaprenyl-, EC 2.7.8.13
   Undecaprenylphosphate + UDP-N-acetylmuramoyl-L-alanyl-D-glutamyl-6-carboxy-L-lysyl-D-alanyl- D-alanine <-> UMP + Undecaprenyl-diphospho-N-acetylmuramoyl-L-alanyl-D-glutamyl-meso-2-6-diaminopimeloyl-D-alanyl-D-alanine  (cytosol)

5. UDP-N-acetylglucosamine-N-acetylmuramyl-(pentapeptide)pyrophosphoryl-undecaprenol N-acetylglucosamine transferase, EC 2.4.1.227
   UDP-N-acetylglucosamine + Undecaprenyl-diphospho-N-acetylmuramoyl-L-alanyl-D-glutamyl-meso-2-6-diaminopimeloyl-D-alanyl-D-alanine <-> UDP + Undecaprenyl-diphospho-N-acetylmuramoyl--N-acetylglucosamine-L-ala-D-glu-meso-2-6-diaminopimeloyl-D-ala-D-ala  (cytosol)

6. UDP-N-acetylglucosamine-N-acetylmuramyl-(pentapeptide)pyrophosphoryl-undecaprenol N-acetylglucosamine transferase, EC 2.4.1.227
   UDP-N-acetylglucosamine + MurAc(oyl-L-Ala-D-gamma-Glu-L-Lys-D-Ala-D-Ala)-diphospho- undecaprenol <-> UDP + Undecaprenyl-diphospho-N-acetylmuramoyl-(N-acetylglucosamine)-L-alanyl-gamma-D-glutamyl-L-lysyl-D-alanyl-D-alanine  (cytosol)

7. L-alanyl-tRNA:undecaprenyl-diphospho-N-acetylmuramoyl-(N-acetylglucosamine)-L-alanyl-gamma-D-glutamyl-L-lysyl-D-alanyl-D-alanine N6-alanyltransferase, EC 2.3.2.10
   Undecaprenyl-diphospho-N-acetylmuramoyl-(N-acetylglucosamine)-L-alanyl-gamma-D-glutamyl-L-lysyl-D-alanyl-D-alanine + L-Alanyl-tRNA <-> tRNA(Ala) + Undecaprenyl-diphospho-N-acetylmuramoyl-(N-acetylglucosamine)-L-alanyl-gamma-D-glutamyl-L-lysyl-(L-alanyl)-D-alanyl-D-alanine  (cytosol)

8. L-alanyl-tRNA:undecaprenyl-diphospho-N-acetylmuramoyl-(N-acetylglucosamine)-L-alanyl-gamma-D-glutamyl-L-lysyl-(L-alanyl)-D-alanyl-D-alanine alanyltransferase, EC 2.3.2.-
   L-Alanyl-tRNA + Undecaprenyl-diphospho-N-acetylmuramoyl-(N-acetylglucosamine)-L-alanyl-gamma-D-glutamyl-L-lysyl-(L-alanyl)-D-alanyl-D-alanine <-> tRNA(Ala) + Undecaprenyl-diphospho-N-acetylmuramoyl-(N-acetylglucosamine)-L-alanyl-gamma-D-glutamyl-L-lysyl-(L-alanyl-L-alanyl)-D-alanyl-D-alanine  (cytosol)

9. ATP:undecaprenol phosphotransferase, EC 2.7.1.66
   ATP + Undecaprenol -> ADP + Undecaprenylphosphate  (cytosol)

10. Undecaprenyl-diphosphate phosphohydrolase, EC 3.6.1.27
   H2O + Bactoprenyl diphosphate -> Phosphate + H+ + Undecaprenylphosphate  (cytosol)

11. glycyl-tRNA:undecaprenyl-diphospho-N-acetylmuramoyl-(N-acetylglucosamine)-L-alanyl-D-isoglutaminyl-L-lysyl-D-alanyl-D-alanine N6-glycyltransferase, EC 2.3.2.-
   Undecaprenyl-diphospho-N-acetylmuramoyl-(N-acetylglucosamine)-L-alanyl-D-isoglutaminyl-L-lysyl-D-alanyl-D-alanine + Glycyl-tRNA(Gly) <-> tRNA(Gly) + Und-PP-MurNAc-(GlcNAc)-L-Ala-D-isoglutaminyl-L-Lys-(Gly)-D-Ala-D-Ala  (cytosol)

12. glycyl-tRNA:undecaprenyl-diphospho-N-acetylmuramoyl-(N-acetylglucosamine)-L-alanyl-D-isoglutaminyl-L-lysyl-(glycyl)-D-alanyl-D-alanine glycyltransferase, EC 2.3.2.-
   2 Glycyl-tRNA(Gly) + Und-PP-MurNAc-(GlcNAc)-L-Ala-D-isoglutaminyl-L-Lys-(Gly)-D-Ala-D-Ala <-> 2 tRNA(Gly) + Und-PP-MurNAc-(GlcNAc)-L-Ala-D-isoglutaminyl-L-Lys-(Gly)3-D-Ala-D-Ala  (cytosol)

13. glycyl-tRNA:undecaprenyl-diphospho-N-acetylmuramoyl-(N-acetylglucosamine)-L-alanyl-D-isoglutaminyl-L-lysyl-(glycyl)3-D-alanyl-D-alanine glycyltransferase, EC 2.3.2.-
   2 Glycyl-tRNA(Gly) + Und-PP-MurNAc-(GlcNAc)-L-Ala-D-isoglutaminyl-L-Lys-(Gly)3-D-Ala-D-Ala <-> Undecaprenyl-diphospho-N-acetylmuramoyl-(N-acetylglucosamine)-L- alanyl-D-isoglutaminyl-L-lysyl-(glycyl)5-D-alanyl-D-alanine + 2 tRNA(Gly)  (cytosol)